# De Novo Triacylglycerol Biosynthesis TG(14:0/18:3(6Z,9Z,12Z)/22:2(13Z,16Z)) (SMP0072890, PW073906)

Organism: Bos taurus
Category: Metabolic

## Description
A triglyceride (TG, triacylglycerol, TAG, or triacylglyceride) is an ester derived from glycerol and three fatty acids. Triglycerides are the main constituents of body fat in humans and other animals, as well as vegetable fat. They are also present in the blood to enable the bidirectional transference of adipose fat and blood glucose from the liver, and are a major component of human skin oils (Wikipedia). De novo biosynthesis of triglycerides is also known as the phosphatidic acid pathway, and it is mainly associated with the liver and adipose tissue. All membrane-localized enzymes are coloured dark green in the image. First, dihydroxyacetone phosphate (or glycerone phosphate) from glycolysis is used by the cytosolic enzyme glycerol-3-phosphate dehydrogenase [NAD(+)] to synthesize sn-glycerol 3-phosphate. Second, the mitochondrial outer membrane enzyme glycerol-3-phosphate acyltransferase esterifies an acyl-group to the sn-1 position of sn-glycerol 3-phosphate to form 1-acyl-sn-glycerol 3-phosphate (lysophosphatidic acid or LPA). The next three steps are localized to the endoplasmic reticulum membrane. The enzyme 1-acyl-sn-glycerol-3-phosphate acyltransferase converts LPA into phosphatidic acid (1,2-diacyl-sn-glycerol 3-phosphate) by esterifying an acyl-group to the sn-2 position of the glycerol backbone. Next, magnesium-dependent phosphatidate phosphatase catalyzes the conversion of phosphatidic acid into diacylglycerol. Last, the enzyme diacylglycerol O-acyltransferase synthesizes triacylglycerol from diacylglycerol and a fatty acyl-CoA.

## Reactions
1. NADH + Dihydroxyacetone phosphate + Hydrogen Ion => NAD + Glycerol 3-phosphate; catalyst: Glycerol-3-phosphate dehydrogenase [NAD(+)], cytoplasmic (GPD1)
2. Tetradecanoyl-CoA + Glycerol 3-phosphate => Coenzyme A + LPA(14:0/0:0); catalyst: Dihydroxyacetone phosphate acyltransferase (GNPAT)
3. Transport: LPA(14:0/0:0) [Mitochondrial Outer Membrane] => LPA(14:0/0:0) [Endoplasmic Reticulum Membrane]
4. LPA(14:0/0:0) + gamma-Linolenoyl-CoA => Coenzyme A + PA(14:0/18:3(6Z,9Z,12Z)); catalyst: 1-acyl-sn-glycerol-3-phosphate acyltransferase alpha (AGPAT1)
5. Water + PA(14:0/18:3(6Z,9Z,12Z)) => DG(14:0/18:3(6Z,9Z,12Z)/0:0) + Phosphate; catalyst: Lipin 1 (LPIN1)
6. DG(14:0/18:3(6Z,9Z,12Z)/0:0) + Docosadienoyl-CoA => Coenzyme A + TG(14:0/18:3(6Z,9Z,12Z)/22:2(13Z,16Z)); catalyst: Diacylglycerol O-acyltransferase 1 (DGAT1)

## Linked pathways
Glycolysis via Dihydroxyacetone phosphate

## Proteins
Glycerol-3-phosphate dehydrogenase [NAD(+)], cytoplasmic (GPD1, Q5EA88); Dihydroxyacetone phosphate acyltransferase (GNPAT, A4IF87); Lipin 1 (LPIN1, E1BPE8); Diacylglycerol O-acyltransferase 1 (DGAT1, Q8MK44); 1-acyl-sn-glycerol-3-phosphate acyltransferase alpha (AGPAT1, Q95JH2)

## Metabolites
Coenzyme A; DG(14:0/18:3(6Z,9Z,12Z)/0:0); Dihydroxyacetone phosphate; Docosadienoyl-CoA; Glycerol 3-phosphate; Hydrogen Ion; LPA(14:0/0:0); NAD; NADH; PA(14:0/18:3(6Z,9Z,12Z)); Phosphate; TG(14:0/18:3(6Z,9Z,12Z)/22:2(13Z,16Z)); Tetradecanoyl-CoA; Water; gamma-Linolenoyl-CoA